One subsystem of L_lactis_3A (DriesClose/Validation-PaRMMoSaHN), a genome-scale metabolic model of an organism or community that the file does not name: 3 reactions and 2 genes.

1. ATP:2-amino-4-hydroxy-6-hydroxymethyl-7,8-dihydropteridine 6'-pyrophosphotransferase, EC 2.7.6.3
   ATP + 6-hydroxymethyl dihydropterin -> H+ + AMP + 2-Amino-4-hydroxy-6-hydroxymethyl-7-8-dihydropteridinediphosphate  (cytosol)
   Genes: EABAIN_06155
   KEGG R03503; MetaNetX MNXR100694

2. 2-amino-4-hydroxy-6-hydroxymethyldihydropteridine diphosphokinase, EC 2.7.6.3
   ATP + 2-amino-6-[1-hydroxyethyl]-7-methyl-7,8-dihydropterin -> 2 H+ + AMP + [1-(2-amino-7-methyl-4-oxo-7,8-dihydro-3H-pteridin-6-yl)]ethyl diphosphate  (cytosol)
   Genes: EABAIN_06155

3. 7,8-dihydropterin-6-yl-methyl-4-(?-D-ribofuranosyl)aminobenzene 5'-phosphate synthase, EC 2.5.1.105
   [1-(2-amino-7-methyl-4-oxo-7,8-dihydro-3H-pteridin-6-yl)]ethyl diphosphate + (1S)-1-(4-aminophenyl)-1,4-anhydro-5-O-phosphonato-D-ribitol -> PPi + [1-(2-amino-7-methyl-4-oxo-7,8-dihydro-3H-pteridin-6-yl)]ethyl-4-(beta-D-ribofuranosyl)aminobenzene 5'-phosphate  (cytosol)
   Genes: EABAIN_02180

Subsystem: tetrahydromethanopterin biosynthesis